A KEGG organism pathway
Organism: Vigna angularis (adzuki bean) (Eukaryotes > Plants > Eudicots > Pea family) (part 4 of 12)
Projected from a reference pathway through KEGG orthologs, so not all of it need apply to this organism.

Reaction sequence 31:
1) Chorismate <=> Anthranilate. Chorismate + Ammonia <=> Anthranilate + Pyruvate + H2O (R00985, EC 4.1.3.27). Catalysed by anthranilate synthase component I: 108326376, 108327649, 108328544; anthranilate synthase component II: 108335185. Alternatively: Chorismate + L-Glutamine <=> Anthranilate + Pyruvate + L-Glutamate (R00986, EC 4.1.3.27). Catalysed by anthranilate synthase component I: 108326376, 108327649, 108328544; anthranilate synthase component II: 108335185.
2) Anthranilate <=> N-(5-Phospho-D-ribosyl)anthranilate. N-(5-Phospho-D-ribosyl)anthranilate + Diphosphate <=> Anthranilate + 5-Phospho-alpha-D-ribose 1-diphosphate (R01073, EC 2.4.2.18). Catalysed by anthranilate phosphoribosyltransferase: 108330881.
3) N-(5-Phospho-D-ribosyl)anthranilate <=> 1-(2-Carboxyphenylamino)-1-deoxy-D-ribulose 5-phosphate (R03509, EC 5.3.1.24). Catalysed by phosphoribosylanthranilate isomerase: 108328117.
4) 1-(2-Carboxyphenylamino)-1-deoxy-D-ribulose 5-phosphate <=> Indoleglycerol phosphate. 1-(2-Carboxyphenylamino)-1-deoxy-D-ribulose 5-phosphate <=> Indoleglycerol phosphate + CO2 + H2O (R03508, EC 4.1.1.48). Catalysed by indole-3-glycerol phosphate synthase: 108336254.
5) Indoleglycerol phosphate <=> L-Tryptophan. L-Serine + Indoleglycerol phosphate <=> L-Tryptophan + D-Glyceraldehyde 3-phosphate + H2O (R02722, EC 4.2.1.20). Catalysed by tryptophan synthase alpha chain: 108344742, 108348001; tryptophan synthase beta chain: 108319913, 108341159, 108343394, 128194270; tryptophan synthase beta chain: 108344675.

Reaction sequence 32:
1) L-Glutamate <=> N-Acetyl-L-glutamate. Acetyl-CoA + L-Glutamate <=> CoA + N-Acetyl-L-glutamate (R00259, EC 2.3.1.1). Catalysed by glutamate N-acetyltransferase / amino-acid N-acetyltransferase: 108324127; amino-acid N-acetyltransferase: 108321748, 108335978.
2) N-Acetyl-L-glutamate <=> N-Acetyl-L-glutamate 5-phosphate. ATP + N-Acetyl-L-glutamate <=> ADP + N-Acetyl-L-glutamate 5-phosphate (R02649, EC 2.7.2.8). Catalysed by acetylglutamate kinase: 108330806.
3) N-Acetyl-L-glutamate 5-phosphate <=> N-Acetyl-L-glutamate 5-semialdehyde. N-Acetyl-L-glutamate 5-semialdehyde + Orthophosphate + NADP+ <=> N-Acetyl-L-glutamate 5-phosphate + NADPH + H+ (R03443, EC 1.2.1.38). Catalysed by N-acetyl-gamma-glutamyl-phosphate reductase: 108335101.
4) N-Acetyl-L-glutamate 5-semialdehyde <=> N-Acetylornithine. N-Acetylornithine + 2-Oxoglutarate <=> N-Acetyl-L-glutamate 5-semialdehyde + L-Glutamate (R02283, EC 2.6.1.11). Catalysed by acetylornithine aminotransferase: 108322083, 108336195.
5) N-Acetylornithine <=> L-Ornithine. N-Acetylornithine + H2O <=> Acetate + L-Ornithine (R00669, EC 3.5.1.14, 3.5.1.16). Catalysed by acetylornithine deacetylase: 108334661; aminoacylase: 108335972, 108338118. Alternatively: N-Acetylornithine + L-Glutamate <=> L-Ornithine + N-Acetyl-L-glutamate (R02282, EC 2.3.1.35). Catalysed by glutamate N-acetyltransferase / amino-acid N-acetyltransferase: 108324127.

Reaction sequence 33:
1) Uracil <=> 5,6-Dihydrouracil. 5,6-Dihydrouracil + NADP+ <=> Uracil + NADPH + H+ (R00978, EC 1.3.1.2). Catalysed by dihydropyrimidine dehydrogenase (NADP+): 108346000.
2) 5,6-Dihydrouracil <=> 3-Ureidopropionate. 5,6-Dihydrouracil + H2O <=> 3-Ureidopropionate (R02269, EC 3.5.2.2). Catalysed by dihydropyrimidinase: 108338021, 108342936.
3) 3-Ureidopropionate <=> beta-Alanine. 3-Ureidopropionate + H2O <=> beta-Alanine + CO2 + Ammonia (R00905, EC 3.5.1.6). Catalysed by beta-ureidopropionase: 108331356.
4) New starting compound: Thymine <=> (R)-5,6-Dihydrothymine. (R)-5,6-Dihydrothymine + NADP+ <=> Thymine + NADPH + H+ (R01415, EC 1.3.1.2). Catalysed by dihydropyrimidine dehydrogenase (NADP+): 108346000.
5) (R)-5,6-Dihydrothymine <=> (R)-3-Ureidoisobutyrate. (R)-5,6-Dihydrothymine + H2O <=> (R)-3-Ureidoisobutyrate (R03055, EC 3.5.2.2). Catalysed by dihydropyrimidinase: 108338021, 108342936.
6) (R)-3-Ureidoisobutyrate <=> (R)-3-Amino-2-methylpropanoate. (R)-3-Ureidoisobutyrate + H2O <=> (R)-3-Amino-2-methylpropanoate + CO2 + Ammonia (R04666, EC 3.5.1.6). Catalysed by beta-ureidopropionase: 108331356.

Reaction sequence 34:
1) Acetyl-CoA + Oxaloacetate <=> Citrate. Reaction R00351 (108334387, 108338004, 108343557), as in step 1 of reaction sequence 7.
2) Citrate <=> cis-Aconitate. Reaction R01325 (108321291, 108333994, 108340580), as in step 2 of reaction sequence 7.
3) cis-Aconitate <=> Isocitrate. Reaction R01900 (108321291, 108333994, 108340580), as in step 2 of reaction sequence 7.
4) Isocitrate <=> Glyoxylate. Isocitrate <=> Succinate + Glyoxylate (R00479, EC 4.1.3.1). Catalysed by isocitrate/methylisocitrate lyase: 108339601.
5) Acetyl-CoA + Glyoxylate <=> (S)-Malate. (S)-Malate + CoA <=> Acetyl-CoA + H2O + Glyoxylate (R00472, EC 2.3.3.9). Catalysed by malate synthase: 108321239, 108334006.
6) (S)-Malate <=> Oxaloacetate. Reaction R00342 (108325993, 108347049, 108320585, 108321774, 108340493), as in step 10 of reaction sequence 7.

Reaction sequence 35:
1) Phosphoenolpyruvate <=> Oxaloacetate. Orthophosphate + Oxaloacetate <=> H2O + Phosphoenolpyruvate + CO2 (R00345, EC 4.1.1.31). Catalysed by phosphoenolpyruvate carboxylase: 108325999, 108334122, 108334199, 108335310, 108340321, 108340357.
2) Oxaloacetate <=> L-Aspartate. L-Aspartate + 2-Oxoglutarate <=> Oxaloacetate + L-Glutamate (R00355, EC 2.6.1.1). Catalysed by aspartate aminotransferase, chloroplastic: 108338160; aspartate aminotransferase, cytoplasmic: 108321846; aspartate aminotransferase, mitochondrial: 108322788, 108338894.
3) L-Aspartate <=> Oxaloacetate. Reaction R00355 (108338160, 108321846, 108322788, 108338894), as in step 2 of reaction sequence 35.
4) Oxaloacetate <=> (S)-Malate. Reaction R00342 (108325993, 108347049, 108320585, 108321774, 108340493), as in step 10 of reaction sequence 7.
5) (S)-Malate <=> Pyruvate. (S)-Malate + NAD+ <=> Pyruvate + CO2 + NADH + H+ (R00214, EC 1.1.1.39). Catalysed by malate dehydrogenase (decarboxylating): 108327762, 108347668, 108347684.
6) Pyruvate <=> L-Alanine. L-Alanine + 2-Oxoglutarate <=> Pyruvate + L-Glutamate (R00258, EC 2.6.1.2). Catalysed by alanine transaminase: 108347646; glutamate--glyoxylate aminotransferase: 108329166.
7) L-Alanine <=> Pyruvate. Reaction R00258 (108347646, 108329166), as in step 6 of reaction sequence 35.
8) Pyruvate <=> Phosphoenolpyruvate. ATP + Pyruvate + Orthophosphate <=> AMP + Phosphoenolpyruvate + Diphosphate (R00206, EC 2.7.9.1). Catalysed by pyruvate, orthophosphate dikinase: 108344842.

Reaction sequence 36:
1) UDP <=> dUDP. Reaction R02018 (108323826, 108348006, 108327962, 108329318, 108334791), as in step 7 of reaction sequence 24.
2) dUDP <=> dUTP. Reaction R02331 (108322936, 108322959, 108346214), as in step 8 of reaction sequence 24.
3) dUTP <=> dUMP. dUTP + H2O <=> dUMP + Diphosphate (R02100, EC 3.6.1.23). Catalysed by dUTP diphosphatase: 108338134.
4) dUMP <=> dTMP. dUMP + 5,10-Methylenetetrahydrofolate <=> Dihydrofolate + dTMP (R02101, EC 2.1.1.45). Catalysed by dihydrofolate reductase / thymidylate synthase: 108324425, 108331800, 108338839.
5) dTMP <=> dTDP. ATP + dTMP <=> ADP + dTDP (R02094, EC 2.7.4.9). Catalysed by dTMP kinase: 108333161.
6) dTDP <=> dTTP. ATP + dTDP <=> ADP + dTTP (R02093, EC 2.7.4.6). Catalysed by nucleoside-diphosphate kinase: 108322936, 108322959, 108346214.

Reaction sequence 37 (genes listed for only part of it):
1) Glycine + NAD+ <=> ADP-5-ethyl-4-methylthiazole-2-carboxylate. NAD+ + Glycine + [Protein]-L-cysteine <=> ADP-5-ethyl-4-methylthiazole-2-carboxylate + Nicotinamide + [Protein]-dehydroalanine + 3 H2O (R10685, EC 2.4.2.60). Catalysed by cysteine-dependent adenosine diphosphate thiazole synthase: 108325373, 108339541.
2) ADP-5-ethyl-4-methylthiazole-2-carboxylate <=> 2-(2-Carboxy-4-methylthiazol-5-yl)ethyl phosphate. Reaction R10711. No gene is listed for this step.
3) New starting compound: Aminoimidazole ribotide <=> 4-Amino-2-methyl-5-(phosphooxymethyl)pyrimidine. Aminoimidazole ribotide + S-Adenosyl-L-methionine <=> 4-Amino-2-methyl-5-(phosphooxymethyl)pyrimidine + 5'-Deoxyadenosine + L-Methionine + Formate + CO (R03472, EC 4.1.99.17). Catalysed by phosphomethylpyrimidine synthase: 108342709.
4) 4-Amino-2-methyl-5-(phosphooxymethyl)pyrimidine <=> 4-Amino-5-hydroxymethyl-2-methylpyrimidine diphosphate. ATP + 4-Amino-2-methyl-5-(phosphooxymethyl)pyrimidine <=> ADP + 4-Amino-5-hydroxymethyl-2-methylpyrimidine diphosphate (R04509, EC 2.7.4.7). Catalysed by hydroxymethylpyrimidine kinase / phosphomethylpyrimidine kinase / thiamine-phosphate diphosphorylase: 108340948.
5) 4-Amino-5-hydroxymethyl-2-methylpyrimidine diphosphate + 2-(2-Carboxy-4-methylthiazol-5-yl)ethyl phosphate <=> Thiamin monophosphate. 4-Amino-5-hydroxymethyl-2-methylpyrimidine diphosphate + 2-(2-Carboxy-4-methylthiazol-5-yl)ethyl phosphate <=> Thiamin monophosphate + Diphosphate + CO2 (R10712, EC 2.5.1.3). Catalysed by hydroxymethylpyrimidine kinase / phosphomethylpyrimidine kinase / thiamine-phosphate diphosphorylase: 108340948.
6) Thiamin monophosphate <=> Thiamine. Thiamin monophosphate + H2O <=> Thiamine + Orthophosphate (R02135, EC 3.1.3.100). Catalysed by ribosome biogenesis GTPase / thiamine phosphate phosphatase: 108319074; thiamine phosphate phosphatase / amino-HMP aminohydrolase: 108323119.
7) Thiamine <=> Thiamin diphosphate. ATP + Thiamine <=> AMP + Thiamin diphosphate (R00619, EC 2.7.6.2). Catalysed by thiamine pyrophosphokinase: 108327846.

Reaction sequence 38:
1) IMP <=> Xanthosine 5'-phosphate. IMP + NAD+ + H2O <=> Xanthosine 5'-phosphate + NADH + H+ (R01130, EC 1.1.1.205). Catalysed by IMP dehydrogenase: 108334169.
2) Xanthosine 5'-phosphate <=> GMP. ATP + Xanthosine 5'-phosphate + Ammonia <=> AMP + Diphosphate + GMP (R01230, EC 6.3.5.2). Catalysed by GMP synthase (glutamine-hydrolysing): 108346256. Alternatively: ATP + Xanthosine 5'-phosphate + L-Glutamine + H2O <=> AMP + Diphosphate + GMP + L-Glutamate (R01231, EC 6.3.5.2). Catalysed by GMP synthase (glutamine-hydrolysing): 108346256.
3) GMP <=> GDP. ATP + GMP <=> ADP + GDP (R00332, EC 2.7.4.8). Catalysed by guanylate kinase: 108324113, 108329405, 108342779.
4) GDP <=> GTP. ATP + GDP <=> ADP + GTP (R00330, EC 2.7.4.6). Catalysed by nucleoside-diphosphate kinase: 108322936, 108322959, 108346214.

Reaction sequence 39:
1) UMP <=> UDP. ATP + UMP <=> ADP + UDP (R00158, EC 2.7.4.14, 2.7.4.22). Catalysed by uridylate kinase: 108332406; UMP-CMP kinase: 108340271, 108346253.
2) UDP <=> UTP. ATP + UDP <=> ADP + UTP (R00156, EC 2.7.4.6). Catalysed by nucleoside-diphosphate kinase: 108322936, 108322959, 108346214.
3) UTP <=> CTP. ATP + UTP + Ammonia <=> ADP + Orthophosphate + CTP (R00571, EC 6.3.4.2). Catalysed by CTP synthase: 108326224, 108331748, 108334376, 108340714. Alternatively: ATP + UTP + L-Glutamine + H2O <=> ADP + Orthophosphate + CTP + L-Glutamate (R00573, EC 6.3.4.2). Catalysed by CTP synthase: 108326224, 108331748, 108334376, 108340714.
4) CTP <=> CDP. ATP + CDP <=> ADP + CTP (R00570, EC 2.7.4.6). Catalysed by nucleoside-diphosphate kinase: 108322936, 108322959, 108346214.

Reaction sequence 40:
1) L-Phenylalanine <=> trans-Cinnamate. Reaction R00697 (108322393, 108322394, 108324009, 108324188, 108324227, 108326061, 108337955), as in step 1 of reaction sequence 6.
2) trans-Cinnamate <=> 4-Coumarate. Reaction R02253 (108325108, 108338193, 108341749), as in step 2 of reaction sequence 6.
3) 4-Coumarate <=> p-Coumaroyl-CoA. Reaction R01616 (108320913, 108322006, 108322133, 108322156, 108322188, 108322554, 108333016, 108333968, 108335989, 108340004, 108341430, 108343957, 108344458), as in step 4 of reaction sequence 6.
4) p-Coumaroyl-CoA <=> Naringenin chalcone. p-Coumaroyl-CoA + 3 Malonyl-CoA <=> Naringenin chalcone + 4 CoA + 3 CO2 (R01613, EC 2.3.1.74). Catalysed by chalcone synthase: 108319876, 108320820, 108320822, 108320823, 108322624, 108330437, 108331740, 108336026, 128196807, 128196808, 128196809.
5) Naringenin chalcone <=> Naringenin. Naringenin <=> Naringenin chalcone (R02446, EC 5.5.1.6). Catalysed by chalcone isomerase: 108325855, 108325856, 108326022.

Reaction sequence 41:
1) L-Tyrosine <=> 3-(4-Hydroxyphenyl)pyruvate. L-Tyrosine + 2-Oxoglutarate <=> 3-(4-Hydroxyphenyl)pyruvate + L-Glutamate (R00734, EC 2.6.1.1, 2.6.1.5, 2.6.1.9). Catalysed by aspartate aminotransferase, chloroplastic: 108338160; tyrosine aminotransferase: 108333628, 108340593; histidinol-phosphate aminotransferase: 108319667; aspartate aminotransferase, cytoplasmic: 108321846; aspartate aminotransferase, mitochondrial: 108322788, 108338894; bifunctional aspartate aminotransferase and glutamate/aspartate-prephenate aminotransferase: 108323878, 108326905, 108326906.
2) 3-(4-Hydroxyphenyl)pyruvate <=> Homogentisate. 3-(4-Hydroxyphenyl)pyruvate + Oxygen <=> Homogentisate + CO2 (R02521, EC 1.13.11.27). Catalysed by 4-hydroxyphenylpyruvate dioxygenase: 108336221.
3) Homogentisate <=> 4-Maleylacetoacetate. Homogentisate + Oxygen <=> 4-Maleylacetoacetate (R02519, EC 1.13.11.5). Catalysed by homogentisate 1,2-dioxygenase: 108340759.
4) 4-Maleylacetoacetate <=> 4-Fumarylacetoacetate (R03181, EC 5.2.1.2). Catalysed by maleylacetoacetate isomerase: 108326179, 108345362, 108347140.
5) 4-Fumarylacetoacetate <=> Acetoacetate + Fumarate. Acetoacetate + Fumarate <=> 4-Fumarylacetoacetate + H2O (R01364, EC 3.7.1.2). Catalysed by fumarylacetoacetase: 108343493.

Reaction sequence 42:
1) L-Aspartate <=> Iminoaspartate. L-Aspartate + Oxygen <=> Iminoaspartate + Hydrogen peroxide (R00481, EC 1.4.3.16). Catalysed by L-aspartate oxidase: 108343679.
2) Iminoaspartate <=> Quinolinate. Quinolinate + 2 H2O + Orthophosphate <=> Iminoaspartate + Glycerone phosphate (R04292, EC 2.5.1.72). Catalysed by quinolinate synthase: 108320170.
3) Quinolinate <=> Nicotinate D-ribonucleotide. Nicotinate D-ribonucleotide + Diphosphate + CO2 <=> Quinolinate + 5-Phospho-alpha-D-ribose 1-diphosphate (R03348, EC 2.4.2.19). Catalysed by nicotinate-nucleotide pyrophosphorylase (carboxylating): 108334557.
4) Nicotinate D-ribonucleotide <=> Deamino-NAD+. ATP + Nicotinate D-ribonucleotide <=> Diphosphate + Deamino-NAD+ (R03005, EC 2.7.7.1, 2.7.7.18). Catalysed by nicotinamide mononucleotide adenylyltransferase: 108338264.
5) Deamino-NAD+ <=> NAD+. ATP + Deamino-NAD+ + L-Glutamine + H2O <=> AMP + Diphosphate + NAD+ + L-Glutamate (R00257, EC 6.3.5.1). Catalysed by NAD+ synthase (glutamine-hydrolysing): 108322967.

Reaction sequence 43:
1) Pimeloyl-[acyl-carrier protein] <=> 8-Amino-7-oxononanoate. Pimeloyl-[acyl-carrier protein] + L-Alanine <=> 8-Amino-7-oxononanoate + Acyl-carrier protein + CO2 (R10124, EC 2.3.1.47). Catalysed by 8-amino-7-oxononanoate synthase: 108332475.
2) New starting compound: Pimeloyl-CoA <=> 8-Amino-7-oxononanoate. Pimeloyl-CoA + L-Alanine <=> 8-Amino-7-oxononanoate + CoA + CO2 (R03210, EC 2.3.1.47). Catalysed by 8-amino-7-oxononanoate synthase: 108332475.
3) 8-Amino-7-oxononanoate <=> 7,8-Diaminononanoate. S-Adenosyl-L-methionine + 8-Amino-7-oxononanoate <=> S-Adenosyl-4-methylthio-2-oxobutanoate + 7,8-Diaminononanoate (R03231, EC 2.6.1.62). Catalysed by bifunctional dethiobiotin synthetase / spermidine---8-amino-7-oxononanoate transaminase: 108322165.
4) 7,8-Diaminononanoate <=> Dethiobiotin. ATP + 7,8-Diaminononanoate + CO2 <=> ADP + Orthophosphate + Dethiobiotin (R03182, EC 6.3.3.3). Catalysed by bifunctional dethiobiotin synthetase / spermidine---8-amino-7-oxononanoate transaminase: 108322165.
5) Dethiobiotin <=> Biotin. Dethiobiotin + Sulfur donor + 2 S-Adenosyl-L-methionine + 2 e- + 2 H+ <=> Biotin + 2 L-Methionine + 2 5'-Deoxyadenosine (R01078, EC 2.8.1.6). Catalysed by biotin synthase: 108338808.

Reaction sequence 44:
1) Palmitoyl-CoA <=> 3-Dehydrosphinganine. Palmitoyl-CoA + L-Serine <=> 3-Dehydrosphinganine + CoA + CO2 (R01281, EC 2.3.1.50). Catalysed by serine palmitoyltransferase: 108338345, 108345836.
2) 3-Dehydrosphinganine <=> Sphinganine. Sphinganine + NADP+ <=> 3-Dehydrosphinganine + NADPH + H+ (R02978, EC 1.1.1.102). Catalysed by 3-dehydrosphinganine reductase: 108322772, 108326511, 108341089.
3) Sphinganine <=> Dihydroceramide. Acyl-CoA + Sphinganine <=> CoA + Dihydroceramide (R06517, EC 2.3.1.291, 2.3.1.297). Catalysed by very-long-chain ceramide synthase: 108338089; ceramide synthase: 108343571.
4) Dihydroceramide <=> N-Acylsphingosine. Dihydroceramide + 2 Ferrocytochrome b5 + Oxygen + 2 H+ <=> N-Acylsphingosine + 2 Ferricytochrome b5 + 2 H2O (R06519, EC 1.14.19.17). Catalysed by sphingolipid 4-desaturase/C4-monooxygenase: 108341878.
5) N-Acylsphingosine <=> Sphingosine. N-Acylsphingosine + H2O <=> Fatty acid + Sphingosine (R01494, EC 3.5.1.23). Catalysed by neutral ceramidase: 108319978, 108338338, 108341029.

Reaction sequence 45:
1) (Glc)3 (GlcNAc)2 (Man)9 (Asn)1 <=> (Glc)2 (GlcNAc)2 (Man)9 (Asn)1. H2O + G00009 <=> beta-D-Glucose + G00171 (R05979, EC 3.2.1.106). Catalysed by mannosyl-oligosaccharide glucosidase: 108326975, 108342881.
2) (Glc)2 (GlcNAc)2 (Man)9 (Asn)1 <=> (Glc)1 (GlcNAc)2 (Man)9 (Asn)1. H2O + G00171 <=> D-Glucose + G00010 (R05980, EC 3.2.1.207). Catalysed by mannosyl-oligosaccharide alpha-1,3-glucosidase: 108331655.
3) (Glc)1 (GlcNAc)2 (Man)9 (Asn)1 <=> (GlcNAc)2 (Man)9 (Asn)1. H2O + G00010 <=> D-Glucose + G00011 (R05981, EC 3.2.1.207). Catalysed by mannosyl-oligosaccharide alpha-1,3-glucosidase: 108331655.
4) (GlcNAc)2 (Man)9 (Asn)1 <=> (GlcNAc)2 (Man)8 (Asn)1. H2O + G00011 <=> D-Mannose + G10694 (R06722, EC 3.2.1.209). Catalysed by endoplasmic reticulum Man9GlcNAc2 1,2-alpha-mannosidase: 108343148.
5) (GlcNAc)2 (Man)8 (Asn)1 <=> (GlcNAc)2 (Man)5 (Asn)1. G10694 + 3 H2O <=> G00012 + 3 D-Mannose (R12479, EC 3.2.1.113). Catalysed by mannosyl-oligosaccharide alpha-1,2-mannosidase: 108322714, 108338453.

Reaction sequence 46:
1) D-Glucose 1-phosphate <=> UDP-glucose. UTP + D-Glucose 1-phosphate <=> Diphosphate + UDP-glucose (R00289, EC 2.7.7.64, 2.7.7.9). Catalysed by UTP--glucose-1-phosphate uridylyltransferase: 108331699, 108338337; UDP-sugar pyrophosphorylase: 108332148; UTP---glucose-1-phosphate uridylyltransferase: 108329407.
2) UDP-glucose <=> Amylose. UDP-glucose + Amylose <=> UDP + Amylose (R00292, EC 2.4.1.242). Catalysed by granule-bound starch synthase: 108322804, 108347686.
3) From the substrate of step 1: D-Glucose 1-phosphate <=> ADP-glucose. ATP + D-Glucose 1-phosphate <=> Diphosphate + ADP-glucose (R00948, EC 2.7.7.27). Catalysed by glucose-1-phosphate adenylyltransferase: 108323812, 108327087, 108331813, 108337043, 108337134, 108338399, 108340279, 108343024.
4) ADP-glucose <=> Amylose. ADP-glucose + Amylose <=> ADP + Amylose (R02421, EC 2.4.1.21, 2.4.1.242). Catalysed by starch synthase: 108319407, 108329454, 108330281, 108332016, 108336283, 108342757, 108345608; granule-bound starch synthase: 108322804, 108347686.
5) Amylose <=> Starch (R02110, EC 2.4.1.18). Catalysed by 1,4-alpha-glucan branching enzyme: 108322840, 108327573, 108329112, 108343121.

Reaction sequence 47:
1) GTP <=> (8S)-3',8-Cyclo-7,8-dihydroguanosine 5'-triphosphate. GTP + S-Adenosyl-L-methionine + Reduced acceptor <=> (8S)-3',8-Cyclo-7,8-dihydroguanosine 5'-triphosphate + 5'-Deoxyadenosine + L-Methionine + Acceptor (R09394, EC 4.1.99.22). Catalysed by GTP 3',8-cyclase: 108318756, 108333578.
2) (8S)-3',8-Cyclo-7,8-dihydroguanosine 5'-triphosphate <=> Precursor Z. (8S)-3',8-Cyclo-7,8-dihydroguanosine 5'-triphosphate + H2O <=> Precursor Z + Diphosphate (R11372, EC 4.6.1.17). Catalysed by cyclic pyranopterin monophosphate synthase: 108324091.
3) Precursor Z <=> Molybdopterin. Precursor Z + 2 Thiocarboxy-[sulfur-carrier protein] <=> Molybdopterin + 2 Sulfur-carrier protein (R09395, EC 2.8.1.12). Catalysed by molybdopterin synthase catalytic subunit: 108319774.
4) Molybdopterin <=> Adenylated molybdopterin. ATP + Molybdopterin <=> Diphosphate + Adenylated molybdopterin (R09726, EC 2.7.7.75). Catalysed by gephyrin: 108336545.
5) Adenylated molybdopterin <=> Molybdoenzyme molybdenum cofactor. Adenylated molybdopterin + Molybdate <=> Molybdoenzyme molybdenum cofactor + AMP + H2O (R09735, EC 2.10.1.1). Catalysed by gephyrin: 108336545.

Reaction sequence 48:
1) Daidzein <=> Formononetin. Daidzein + S-Adenosyl-L-methionine <=> Formononetin + S-Adenosyl-L-homocysteine (R06564, EC 2.1.1.46, 2.1.1.212). Catalysed by 2,7,4'-trihydroxyisoflavanone 4'-O-methyltransferase / isoflavone 4'-O-methyltransferase: 108341659.
2) Formononetin <=> 2'-Hydroxyformononetin. Formononetin + [Reduced NADPH---hemoprotein reductase] + Oxygen <=> 2'-Hydroxyformononetin + [Oxidized NADPH---hemoprotein reductase] + H2O (R06560, EC 1.14.14.89, 1.14.14.90). Catalysed by isoflavone/4'-methoxyisoflavone 2'-hydroxylase: 108319103, 108321061, 108321087, 108321100, 108321119, 108321122, 108334554, 108335141, 108343787, 108344905, 108345040, 108346675, 108346914, 108347035, 108347128.
3) 2'-Hydroxyformononetin <=> (-)-Vestitone. 2'-Hydroxyformononetin + NADPH + H+ <=> (-)-Vestitone + NADP+ (R06562, EC 1.3.1.45). Catalysed by 2'-hydroxyisoflavone reductase: 108335124, 108335125, 128194303.
4) (-)-Vestitone <=> 7,2'-Dihydroxy-4'-methoxy-isoflavanol. (-)-Vestitone + NADPH + H+ <=> 7,2'-Dihydroxy-4'-methoxy-isoflavanol + NADP+ (R07737, EC 1.1.1.348). Catalysed by vestitone reductase: 108327832, 108328041.
5) 7,2'-Dihydroxy-4'-methoxy-isoflavanol <=> Medicarpin. 7,2'-Dihydroxy-4'-methoxy-isoflavanol <=> Medicarpin + H2O (R07738, EC 4.2.1.139). Catalysed by pterocarpan synthase: 108328428, 108328436.

Reaction sequence 49:
1) IMP <=> N6-(1,2-Dicarboxyethyl)-AMP. GTP + IMP + L-Aspartate <=> GDP + Orthophosphate + N6-(1,2-Dicarboxyethyl)-AMP (R01135, EC 6.3.4.4). Catalysed by adenylosuccinate synthase: 108320767, 108329758, 108343683, 128195387.
2) N6-(1,2-Dicarboxyethyl)-AMP <=> AMP. N6-(1,2-Dicarboxyethyl)-AMP <=> Fumarate + AMP (R01083, EC 4.3.2.2). Catalysed by adenylosuccinate lyase: 108338588.
3) AMP <=> ADP. ATP + AMP <=> 2 ADP (R00127, EC 2.7.4.3). Catalysed by adenylate kinase: 108320218, 108323880, 108327754, 108327975, 108331653, 108339596; adenylate kinase: 108332476, 108333583.
4) ADP <=> ATP. ATP + NDP <=> ADP + Nucleoside triphosphate (R00331, EC 2.7.4.6). Catalysed by nucleoside-diphosphate kinase: 108322936, 108322959, 108346214.

Reaction sequence 50:
1) 9'-cis-Neoxanthin <=> Xanthoxin. 9'-cis-Neoxanthin + Oxygen <=> Xanthoxin + C25-Allenic-apo-aldehyde (R06952, EC 1.13.11.51). Catalysed by 9-cis-epoxycarotenoid dioxygenase: 108325341, 108333042, 108336017.
2) New starting compound: 9-cis-Violaxanthin <=> Xanthoxin. 9-cis-Violaxanthin + Oxygen <=> Xanthoxin + C25-Epoxy-apo-aldehyde (R06953, EC 1.13.11.51). Catalysed by 9-cis-epoxycarotenoid dioxygenase: 108325341, 108333042, 108336017.
3) Xanthoxin <=> Abscisic aldehyde. Xanthoxin + NAD+ <=> Abscisic aldehyde + NADH + H+ (R06954, EC 1.1.1.288). Catalysed by xanthoxin dehydrogenase: 108333217, 108333278.
4) Abscisic aldehyde <=> Abscisate. Abscisic aldehyde + H2O + Oxygen <=> Abscisate + Hydrogen peroxide (R06957, EC 1.2.3.14). Catalysed by abscisic-aldehyde oxidase: 108338111, 108338112.

Reaction sequence 51:
1) Phosphoenolpyruvate <=> Oxaloacetate. Reaction R00345 (108325999, 108334122, 108334199, 108335310, 108340321, 108340357), as in step 1 of reaction sequence 35.
2) Oxaloacetate <=> (S)-Malate. (S)-Malate + NADP+ <=> Oxaloacetate + NADPH + H+ (R00343, EC 1.1.1.82). Catalysed by malate dehydrogenase (NADP+): 108321953.
3) (S)-Malate <=> Pyruvate + CO2. (S)-Malate + NADP+ <=> Pyruvate + CO2 + NADPH + H+ (R00216, EC 1.1.1.40). Catalysed by malate dehydrogenase (oxaloacetate-decarboxylating)(NADP+): 108320470, 108330603, 108334266, 108345532, 108346892.
4) Pyruvate <=> Phosphoenolpyruvate. Reaction R00206 (108344842), as in step 8 of reaction sequence 35.

Reaction sequence 52:
1) Glycine + Lipoylprotein <=> [Protein]-S8-aminomethyldihydrolipoyllysine + CO2 (R03425, EC 1.4.4.2). Catalysed by glycine cleavage system P protein (glycine dehydrogenase): 108330902, 108338145.
2) [Protein]-S8-aminomethyldihydrolipoyllysine + Tetrahydrofolate <=> Dihydrolipoylprotein + 5,10-Methylenetetrahydrofolate + Ammonia (R04125, EC 2.1.2.10). Catalysed by glycine cleavage system T protein (aminomethyltransferase): 108321459.
3) Dihydrolipoylprotein <=> Lipoylprotein. Dihydrolipoylprotein + NAD+ <=> Lipoylprotein + NADH + H+ (R03815, EC 1.8.1.4). Catalysed by dihydrolipoyl dehydrogenase: 108322220, 108323818, 108343408.
4) From the substrate of step 2: Glycine + Tetrahydrofolate <=> Ammonia + 5,10-Methylenetetrahydrofolate. Reaction R01221 (108330902, 108338145, 108322220, 108323818, 108343408, 108321459, 108318829, 108325071, 108335331), as in step 10 of reaction sequence 14.

Reaction sequence 53:
1) 3-Methyl-2-oxobutanoic acid + Acetyl-CoA <=> alpha-Isopropylmalate. alpha-Isopropylmalate + CoA <=> Acetyl-CoA + 3-Methyl-2-oxobutanoic acid + H2O (R01213, EC 2.3.3.13). Catalysed by 2-isopropylmalate synthase: 108326177, 108327483, 108328737.
2) alpha-Isopropylmalate => (2R,3S)-3-Isopropylmalate. alpha-Isopropylmalate <=> 2-Isopropylmaleate + H2O (R03968, EC 4.2.1.33). Catalysed by 3-isopropylmalate/(R)-2-methylmalate dehydratase large subunit: 108326667, 108340925; 3-isopropylmalate/(R)-2-methylmalate dehydratase small subunit: 108320688. Then: (2R,3S)-3-Isopropylmalate <=> 2-Isopropylmaleate + H2O (R04001, EC 4.2.1.33). Catalysed by 3-isopropylmalate/(R)-2-methylmalate dehydratase large subunit: 108326667, 108340925; 3-isopropylmalate/(R)-2-methylmalate dehydratase small subunit: 108320688.
3) (2R,3S)-3-Isopropylmalate <=> 4-Methyl-2-oxopentanoate. (2R,3S)-3-Isopropylmalate + NAD+ <=> (2S)-2-Isopropyl-3-oxosuccinate + NADH + H+ (R04426, EC 1.1.1.85). Catalysed by 3-isopropylmalate dehydrogenase: 108333224. Then: 4-Methyl-2-oxopentanoate + CO2 <=> (2S)-2-Isopropyl-3-oxosuccinate (R01652). Non-enzymatic.

Reaction sequence 54 (genes listed for only part of it):
1) Acetyl-CoA <=> Malonyl-CoA. ATP + Acetyl-CoA + HCO3- <=> ADP + Orthophosphate + Malonyl-CoA (R00742, EC 6.4.1.2). Catalysed by acetyl-CoA carboxylase, biotin carboxylase subunit: 108322949; acetyl-CoA carboxylase carboxyl transferase subunit alpha: 108329293; acetyl-CoA carboxylase carboxyl transferase subunit beta: 108344102, accD (15382730); acetyl-CoA carboxylase biotin carboxyl carrier protein: 108329256, 108344705, 108345884; acetyl-CoA carboxylase / biotin carboxylase 1: 108331376.
2) Malonyl-CoA <=> Malonyl-[acyl-carrier protein]. Malonyl-CoA + Acyl-carrier protein <=> CoA + Malonyl-[acyl-carrier protein] (R01626, EC 2.3.1.39). Catalysed by [acyl-carrier-protein] S-malonyltransferase: 108340901.
3) From the substrate of step 1: Acetyl-CoA <=> Acetyl-[acyl-carrier protein]. Reaction R01624. No gene is listed for this step.
4) Acetyl-[acyl-carrier protein] + Malonyl-[acyl-carrier protein] <=> Acetoacetyl-[acp]. Reaction R04355 (108319405, 108322896, 108326290, 108338276), as in step 1 of reaction sequence 1.
* Alternative to steps 3-4: Acetyl-CoA + Malonyl-[acyl-carrier protein] <=> Acetoacetyl-[acp]. Acetyl-CoA + Malonyl-[acyl-carrier protein] <=> Acetoacetyl-[acp] + CoA + CO2 (R10707, EC 2.3.1.180). Catalysed by 3-oxoacyl-[acyl-carrier-protein] synthase III: 108329186.

Reaction sequence 55:
1) sn-Glycerol 3-phosphate <=> 1-Acyl-sn-glycerol 3-phosphate. sn-Glycerol 3-phosphate + Acyl-CoA <=> 1-Acyl-sn-glycerol 3-phosphate + CoA (R00851, EC 2.3.1.15). Catalysed by glycerol-3-phosphate O-acyltransferase: 108335834; glycerol-3-phosphate O-acyltransferase 3/4: 108335928, 108347843; glycerol-3-phosphate acyltransferase: 108321208, 108325022, 108327104, 108336501, 108336809, 108337351, 108340215, 108342655, 108346888.
2) 1-Acyl-sn-glycerol 3-phosphate <=> Phosphatidate. Phosphatidate + CoA <=> 1-Acyl-sn-glycerol 3-phosphate + Acyl-CoA (R02241, EC 2.3.1.51). Catalysed by 1-acyl-sn-glycerol-3-phosphate acyltransferase: 108322045; lysocardiolipin and lysophospholipid acyltransferase: 108336876, 108339639; lysophospholipid acyltransferase: 108321075; lysophosphatidic acid acyltransferase / lysophosphatidylinositol acyltransferase: 108326327, 108329481, 108333359; TAG lipase / steryl ester hydrolase / phospholipase A2 / LPA acyltransferase: 108323295, 108326398.
3) Phosphatidate <=> 1,2-Diacyl-sn-glycerol. Phosphatidate + H2O <=> 1,2-Diacyl-sn-glycerol + Orthophosphate (R02239, EC 3.1.3.4). Catalysed by phosphatidate phosphatase LPIN: 108326128, 108329340, 108342990.
4) 1,2-Diacyl-sn-glycerol <=> Triacylglycerol. Triacylglycerol + CoA <=> 1,2-Diacyl-sn-glycerol + Acyl-CoA (R02251, EC 2.3.1.20). Catalysed by diacylglycerol O-acyltransferase 1: 108331823, 108338536; diacylglycerol O-acyltransferase 2, plant: 108322563, 108324395, 108336089; diacylglycerol O-acyltransferase 3, plant: 108332316; diacylglycerol/phytol O-acyltransferase: 108328023, 108329602, 108343041.

Reaction sequence 56:
1) Octanoyl-[acp] <=> [Lipoyl-carrier protein E2]-N6-octanoyl-L-lysine. Octanoyl-[acp] + Lipoyl-carrier protein E2 <=> [Lipoyl-carrier protein E2]-N6-octanoyl-L-lysine + Acyl-carrier protein (R12427, EC 2.3.1.181). Catalysed by lipoyl(octanoyl) transferase: 108343282.
2) [Lipoyl-carrier protein E2]-N6-octanoyl-L-lysine <=> Enzyme N6-(dihydrolipoyl)lysine. [Lipoyl-carrier protein E2]-N6-octanoyl-L-lysine + [Fe-S] cluster scaffold protein carrying a [4Fe-4S]2+ cluster + 2 S-Adenosyl-L-methionine + 2 Reduced [2Fe-2S] ferredoxin + 8 H+ <=> Enzyme N6-(dihydrolipoyl)lysine + [Fe-S] cluster scaffold protein + 2 Hydrogen sulfide + 4 Fe2+ + 2 L-Methionine + 2 5'-Deoxyadenosine + 2 Oxidized [2Fe-2S] ferredoxin (R12423, EC 2.8.1.8). Catalysed by lipoyl synthase: 108324948, 108332282, 108334036.
3) From the substrate of step 1: Octanoyl-[acp] <=> [Glycine cleavage system H]-N6-octanoyl-L-lysine. Octanoyl-[acp] + Glycine cleavage system H <=> [Glycine cleavage system H]-N6-octanoyl-L-lysine + Acyl-carrier protein (R12428, EC 2.3.1.181). Catalysed by lipoyl(octanoyl) transferase: 108343282; lipoyl(octanoyl) transferase 2: 108325092.
4) [Glycine cleavage system H]-N6-octanoyl-L-lysine <=> Dihydrolipoylprotein. [Glycine cleavage system H]-N6-octanoyl-L-lysine + [Fe-S] cluster scaffold protein carrying a [4Fe-4S]2+ cluster + 2 S-Adenosyl-L-methionine + 2 Reduced [2Fe-2S] ferredoxin + 8 H+ <=> Dihydrolipoylprotein + [Fe-S] cluster scaffold protein + 2 Hydrogen sulfide + 4 Fe2+ + 2 L-Methionine + 2 5'-Deoxyadenosine + 2 Oxidized [2Fe-2S] ferredoxin (R12424, EC 2.8.1.8). Catalysed by lipoyl synthase: 108324948, 108332282, 108334036.

Reaction sequence 57:
1) D-Fructose 6-phosphate <=> D-Glucosamine 6-phosphate. L-Glutamine + D-Fructose 6-phosphate <=> L-Glutamate + D-Glucosamine 6-phosphate (R00768, EC 2.6.1.16). Catalysed by glutamine---fructose-6-phosphate transaminase (isomerizing): 108329724.
2) D-Glucosamine 6-phosphate <=> N-Acetyl-D-glucosamine 6-phosphate. Acetyl-CoA + D-Glucosamine 6-phosphate <=> CoA + N-Acetyl-D-glucosamine 6-phosphate (R02058, EC 2.3.1.4). Catalysed by glucosamine-phosphate N-acetyltransferase: 108328929, 108329122.
3) N-Acetyl-D-glucosamine 6-phosphate <=> N-Acetyl-alpha-D-glucosamine 1-phosphate (R08193, EC 5.4.2.3). Catalysed by phosphoacetylglucosamine mutase: 108335706.
4) N-Acetyl-alpha-D-glucosamine 1-phosphate <=> UDP-N-acetyl-alpha-D-glucosamine. UTP + N-Acetyl-alpha-D-glucosamine 1-phosphate <=> Diphosphate + UDP-N-acetyl-alpha-D-glucosamine (R00416, EC 2.7.7.23). Catalysed by UDP-N-acetylglucosamine/UDP-N-acetylgalactosamine diphosphorylase: 108347864.

Reaction sequence 58:
1) Chorismate <=> Prephenate (R01715, EC 5.4.99.5). Catalysed by chorismate mutase: 108330114, 108330508, 108330509, 108331289, 108334942, 108334943, 108334944, 108337320, 108345883.
2) Prephenate <=> L-Arogenate. Oxaloacetate + L-Arogenate <=> L-Aspartate + Prephenate (R01731, EC 2.6.1.78). Catalysed by bifunctional aspartate aminotransferase and glutamate/aspartate-prephenate aminotransferase: 108323878, 108326905, 108326906. Alternatively: L-Arogenate + 2-Oxoglutarate <=> Prephenate + L-Glutamate (R07276, EC 2.6.1.79). Catalysed by bifunctional aspartate aminotransferase and glutamate/aspartate-prephenate aminotransferase: 108323878, 108326905, 108326906.

The pathway described above: Metabolic pathways - Vigna angularis (adzuki bean)
KEGG pathway var01100
